Path2Models BMID000000140316: Methane metabolism
Organism: Bartonella bacilliformis (strain ATCC 35685 / KC583)
16 reactions and 22 genes.
The model assigns no subsystems; reactions are grouped by the KEGG pathway of their KEGG reaction, so a group may be only a fragment of its pathway. Arrows are two-way because the pipeline did not curate directions.

reaction | equation | compartment | EC | gene rule | PMID
MNXR2184_i: D-fructose-1,6-bisphosphate D-glyceraldehyde-3-phosphate-lyase (glycerone-phosphate-forming) | D-fructofuranose 1,6-bisphosphate(4-) <-> D-glyceraldehyde 3-phosphate + glycerone phosphate | intracellular | 4.1.2.13 | BARBAKC583_RS00695 [BARBAKC583_0141] or MetaCyc_GHRY_141_MONOMER | -
MNXR39683_i: D-Fructose-1,6-bisphosphate 1-phosphohydrolase | H2O + D-fructofuranose 1,6-bisphosphate(4-) <-> beta-D-fructofuranose 6-phosphate(2-) + phosphate | intracellular | 3.1.3.11 | glpX [BARBAKC583_0746] or MetaCyc_GHRY_746_MONOMER | -
MNXR39694_i: ATP:D-fructose-6-phosphate 1-phosphotransferase | H(+) + D-fructofuranose 1,6-bisphosphate(4-) + ADP <-> ATP + beta-D-fructofuranose 6-phosphate(2-) | intracellular | 2.7.1.11 | glpX [BARBAKC583_0746] | -
MNXR453_i: Acetate:CoA ligase (AMP-forming) | diphosphate(3-) + AMP + acetyl-CoA(4-) <-> CoA + acetate + ATP | intracellular | 6.2.1.1 | acs [BARBAKC583_0101] or MetaCyc_GHRY_101_MONOMER | -
MNXR3464_i: (S)-malate:NAD+ oxidoreductase | H(+) + NADH(2-) + oxaloacetate <-> NAD(+) + (S)-malate | intracellular | 1.1.1.299, 1.1.1.37, 1.1.1.38 | mdh [BARBAKC583_0022] or MetaCyc_GHRY_22_MONOMER | -
MNXR4184_i: 3-Phospho-D-glycerate:NAD+ 2-oxidoreductase | H(+) + NADH(2-) + 3-phospho-hydroxypyruvate <-> 3-phospho-D-glycerate + NAD(+) | intracellular | 1.1.1.95 | - | -
MNXR4195_i: 2-Phospho-D-glycerate 2,3-phosphomutase | 3-phospho-D-glycerate <-> 2-phospho-D-glycerate | intracellular | 5.4.2.1, 5.4.2.4 | BARBAKC583_RS05110 [BARBAKC583_1052] or MetaCyc_GHRY_1053_MONOMER | -
MNXR1898_i: 2-phospho-D-glycerate hydro-lyase (phosphoenolpyruvate-forming) | H2O + phosphoenolpyruvate <-> 2-phospho-D-glycerate | intracellular | 4.2.1.11 | eno [BARBAKC583_0532] or MetaCyc_GHRY_532_MONOMER | -
MNXR32268_i: 3-Phosphoserine:2-oxoglutarate aminotransferase | 2-oxoglutarate + O-phospho-L-serine <-> 3-phospho-hydroxypyruvate + L-glutamate | intracellular | 2.6.1.52 | BARBAKC583_RS01315 [BARBAKC583_0271] or MetaCyc_GHRY_271_MONOMER | -
MNXR56605_i: pyruvate:ferredoxin 2-oxidoreductase (CoA-acetylating) | H(+) + CO(2) + reduced ferredoxin + acetyl-CoA(4-) <-> CoA + oxidized ferredoxin + pyruvate | intracellular | 1.2.7.-, 1.2.7.1 | lpdA [BARBAKC583_0027] or pdhA [BARBAKC583_0534] or BARBAKC583_RS02575 [BARBAKC583_0535] or BARBAKC583_RS02580 [BARBAKC583_0536] or lpdA [BARBAKC583_0537] | -
MNXR4414_i: ATP:pyruvate,water phosphotransferase | H2O + pyruvate + ATP <-> 2 H(+) + AMP + phosphoenolpyruvate + phosphate | intracellular | 2.7.9.2 | MetaCyc_GHRY_418_MONOMER | -
MNXR2064_i: S-(hydroxymethyl)glutathione synthase | formaldehyde + glutathione <-> S-(hydroxymethyl)glutathione(1-) | intracellular | 4.4.1.22 | - | -
MNXR4486_i: O-phospho-L-serine phosphohydrolase | H2O + O-phospho-L-serine <-> L-serine + phosphate | intracellular | 3.1.3.2, 3.1.3.26, 3.1.3.3, 3.1.3.8 | - | -
MNXR2619_i: 5,10-Methylenetetrahydrofolate:glycine hydroxymethyltransferase | (6R)-5,10-methylenetetrahydrofolate + H2O + glycine <-> L-serine + (6S)-5,6,7,8-tetrahydrofolate | intracellular | 2.1.2.1 | glyA [BARBAKC583_0629] or gcvT [BARBAKC583_1096] or MetaCyc_GHRY_629_MONOMER | -
MNXR18595_i: 5,10-methylenetetrahydromethanopterin:glycine hydroxymethyltransferase | H2O + glycine + 5,10-methylenetetrahydromethanopterin(3-) <-> L-serine + 5,6,7,8-tetrahydromethanopterin(3-) | intracellular | 2.1.2.-, 2.1.2.1 | glyA [BARBAKC583_0629] | -
MNXR5465_i: L-Serine:glyoxylate aminotransferase | L-serine + glyoxylate <-> glycine + 3-hydroxypyruvate | intracellular | 2.6.1.45 | glyA [BARBAKC583_0629] | -

Genes: BARBAKC583_RS00695, MetaCyc_GHRY_141_MONOMER, eno, MetaCyc_GHRY_532_MONOMER, BARBAKC583_RS05110, MetaCyc_GHRY_1053_MONOMER, glpX, MetaCyc_GHRY_746_MONOMER, acs, MetaCyc_GHRY_101_MONOMER, mdh, MetaCyc_GHRY_22_MONOMER, BARBAKC583_RS01315, MetaCyc_GHRY_271_MONOMER, glyA, gcvT, MetaCyc_GHRY_629_MONOMER, lpdA, pdhA, BARBAKC583_RS02575, BARBAKC583_RS02580, MetaCyc_GHRY_418_MONOMER